L-isoleucine biosynthesis IV in an organism or community that the file does not name
Subsystem of 374_genome (pavan-kumar-s/community_modelling), a genome-scale metabolic model of an organism or community that the file does not name. It holds 3 reactions and 1 gene.

1. L-Leucine:2-oxoglutarate aminotransferase, EC 2.6.1.6, 2.6.1.42
   2-Oxoglutarate + L-Leucine <=> L-Glutamate + 4MOP  (cytosol)
   Genes: NODE_4_113640_112609
   KEGG R01090; MetaNetX MNXR96229

2. L-Valine:2-oxoglutarate aminotransferase, EC 2.6.1.6, 2.6.1.42
   2-Oxoglutarate + L-Valine <=> L-Glutamate + 3-Methyl-2-oxobutanoate  (cytosol)
   Genes: NODE_4_113640_112609
   KEGG R01214; MetaNetX MNXR96230

3. L-Isoleucine:2-oxoglutarate aminotransferase, EC 2.6.1.6, 2.6.1.42
   2-Oxoglutarate + L-Isoleucine <=> L-Glutamate + 3MOP  (cytosol)
   Genes: NODE_4_113640_112609
   KEGG R02199; MetaNetX MNXR96228